One subsystem of 29349.0 (lanl/friendlyNets), a genome-scale metabolic model of Alkalithermobacter paradoxus: 4 reactions and 1 gene.
The model file names no subsystems; reactions are grouped by the subsystem or pathway that their identifiers have in BiGG, VMH, KEGG or MetaCyc, so a group may be only a fragment of its pathway.

- H2O + GTP -> Formate + H+ + 7,8-Dihydroneopterin 3'-triphosphate in the cytosol. GTP 7,8-8,9-dihydrolase (EC 3.5.4.16), encoded by WP_079410580.1.
- 1-4-Dihydroxy-2-naphthoate + Farnesylfarnesylgeraniol -> CO2 + PPi + 2-Demethylmenaquinol 8 in the cytosol. 1,4-dihydroxy-2-naphthoate octaprenyltransferase (EC 2.5.1.74), no gene assigned.
- S-Adenosyl-L-methionine + 2-Demethylmenaquinol 8 -> S-Adenosyl-homocysteine + H+ + Menaquinol 8 in the cytosol. S-adenosylmethione:2-demthylmenaquinole methyltransferase (menaquinone 8) (EC 2.1.1.163), no gene assigned.
- S-Adenosyl-L-methionine + 2-Octaprenyl-3-methyl-5-hydroxy-6-methoxy-1,4-benzoquinone -> S-Adenosyl-homocysteine + H+ + Ubiquinol-8 in the cytosol. 5-demethylubiquinone-8 methyltransferase (EC 2.1.1.64), no gene assigned.

Subsystem: superpathway of chorismate metabolism